Butanoate metabolism - Salmonella enterica subsp. enterica serovar Gallinarum/pullorum CDC1983-67
KEGG pathway sega00650
Organism: Salmonella enterica subsp. enterica serovar Gallinarum/pullorum CDC1983-67 (Prokaryotes > Bacteria > Enterobacteria > Salmonella)
Derived from the reference map by orthology, which does not show that the pathway is active here.
Class: Metabolism > Carbohydrate metabolism

[Reactions]
* Acetyl-CoA <=> Acetoacetyl-CoA. 2 Acetyl-CoA <=> CoA + Acetoacetyl-CoA (R00238, EC 2.3.1.9). Catalysed by acetyl-CoA C-acetyltransferase: yqeF (SPUCDC_3018).
* Succinate semialdehyde => Succinate. Succinate semialdehyde + NAD+ + H2O <=> Succinate + NADH + H+ (R00713, EC 1.2.1.16, 1.2.1.24). Catalysed by succinate-semialdehyde dehydrogenase / glutarate-semialdehyde dehydrogenase: gabD (SPUCDC_2771); succinate-semialdehyde dehydrogenase: yneI (SPUCDC_1342).
* Succinate semialdehyde => Succinate. Succinate semialdehyde + NADP+ + H2O <=> Succinate + NADPH + H+ (R00714, EC 1.2.1.16, 1.2.1.79). Catalysed by succinate-semialdehyde dehydrogenase / glutarate-semialdehyde dehydrogenase: gabD; succinate-semialdehyde dehydrogenase: yneI.
* Acetoacetyl-CoA <=> Acetoacetate. Acetoacetyl-CoA + Acetate <=> Acetoacetate + Acetyl-CoA (R01359, EC 2.8.3.8). Catalysed by acetate CoA-transferase: ydiF (SPUCDC_1175).
* Succinate <=> Fumarate. Quinone + Succinate <=> Hydroquinone + Fumarate (R02164, EC 1.3.5.1). Catalysed by succinate dehydrogenase flavoprotein subunit: sdhA (SPUCDC_2227); succinate dehydrogenase iron-sulfur subunit: sdhB (SPUCDC_2226); succinate dehydrogenase cytochrome b subunit: sdhC (SPUCDC_2229); succinate dehydrogenase membrane anchor subunit: sdhD (SPUCDC_2228); succinate dehydrogenase flavoprotein subunit: frdA (SPUCDC_4322); succinate dehydrogenase iron-sulfur subunit: frdB (SPUCDC_4321); succinate dehydrogenase subunit C: frdC (SPUCDC_4320); succinate dehydrogenase subunit D: frdD (SPUCDC_4319).
* Pyruvate => Acetyl-CoA. Acetyl-CoA + Formate <=> CoA + Pyruvate (R00212, EC 2.3.1.54). Catalysed by formate C-acetyltransferase: tdcE (SPUCDC_3240), pflB (SPUCDC_2021).
* Pyruvate => (S)-2-Acetolactate. (S)-2-Acetolactate + CO2 <=> 2 Pyruvate (R00226, EC 2.2.1.6). Catalysed by acetolactate synthase I/II/III large subunit: ilvG (SPUCDC_3509), ilvB (SPUCDC_3757); acetolactate synthase I/III small subunit: ilvN (SPUCDC_3758), ilvH (SPUCDC_0124); acetolactate synthase II small subunit: ilvM (SPUCDC_3508).
* Pyruvate => Acetyl-CoA. 2 Reduced ferredoxin + Acetyl-CoA + CO2 + 2 H+ <=> 2 Oxidized ferredoxin + Pyruvate + CoA (R01196, EC 1.2.7.1). Catalysed by pyruvate-ferredoxin/flavodoxin oxidoreductase: nifJ (SPUCDC_1467).
* Butanal => Butanoyl-CoA. Butanal + CoA + NAD+ <=> Butanoyl-CoA + NADH + H+ (R01172, EC 1.2.1.10). Catalysed by acetaldehyde dehydrogenase / alcohol dehydrogenase: adhE (SPUCDC_1563).
* Butanoyl-CoA <=> Butanoic acid. Butanoyl-CoA + Acetate <=> Butanoic acid + Acetyl-CoA (R01179, EC 2.8.3.8). Catalysed by acetate CoA-transferase: ydiF.
* Crotonoyl-CoA <=> (S)-3-Hydroxybutanoyl-CoA. (S)-3-Hydroxybutanoyl-CoA <=> Crotonoyl-CoA + H2O (R03026, EC 4.2.1.17). Catalysed by 3-hydroxyacyl-CoA dehydrogenase / enoyl-CoA hydratase / 3-hydroxybutyryl-CoA epimerase: yfcX (SPUCDC_0496); 3-hydroxyacyl-CoA dehydrogenase / enoyl-CoA hydratase / 3-hydroxybutyryl-CoA epimerase / enoyl-CoA isomerase: fadB (SPUCDC_3435).
* (S)-3-Hydroxybutanoyl-CoA <=> Acetoacetyl-CoA. (S)-3-Hydroxybutanoyl-CoA + NAD+ <=> Acetoacetyl-CoA + NADH + H+ (R01975, EC 1.1.1.35). Catalysed by 3-hydroxyacyl-CoA dehydrogenase / enoyl-CoA hydratase / 3-hydroxybutyryl-CoA epimerase: yfcX; 3-hydroxyacyl-CoA dehydrogenase / enoyl-CoA hydratase / 3-hydroxybutyryl-CoA epimerase / enoyl-CoA isomerase: fadB.
* (S)-3-Hydroxybutanoyl-CoA <=> (R)-3-Hydroxybutanoyl-CoA (R03276, EC 5.1.2.3). Catalysed by 3-hydroxyacyl-CoA dehydrogenase / enoyl-CoA hydratase / 3-hydroxybutyryl-CoA epimerase: yfcX; 3-hydroxyacyl-CoA dehydrogenase / enoyl-CoA hydratase / 3-hydroxybutyryl-CoA epimerase / enoyl-CoA isomerase: fadB.
* 4-Hydroxybutanoic acid <=> Succinate semialdehyde. 4-Hydroxybutanoic acid + NAD+ <=> Succinate semialdehyde + NADH + H+ (R01644, EC 1.1.1.61). Catalysed by 4-hydroxybutyrate dehydrogenase / sulfolactaldehyde 3-reductase: yihU (SPUCDC_3635).
* Glutaconyl-1-CoA => Crotonoyl-CoA. Glutaconyl-1-CoA <=> Crotonoyl-CoA + CO2 (R03028, EC 1.3.8.6, 7.2.4.5). Catalysed by carboxybiotin decarboxylase: SPUCDC_0058, SPUCDC_2194, SPUCDC_3347.
